Caspeta2012 - Genome-scale metabolic network of Pichia pastoris (iLC915) (Ampholyt/ppa-yli-comparison): Transport (part 1 of 2)
Organism: Komagataella phaffii GS115
255 reactions and 115 genes.
The model file names no subsystems; reactions are grouped by the subsystem or pathway that their identifiers have in BiGG, VMH, KEGG or MetaCyc, so a group may be only a fragment of its pathway.

reaction | equation | compartment | EC | gene rule | PMID
ATP:alpha-D-glucose 6-phosphotransferase | ATP_C10H16N5O13P3 [cytoplasm] + alpha-D-Glucose_C6H12O6 [extracellular] → ADP_C10H15N5O10P2 [cytoplasm] + alpha-D-Glucose 6-phosphate_C6H13O9P [cytoplasm] | several | - | PAS_chr3_1192 or PAS_chr4_0624 or PAS_chr1-4_0447 [PAS_chr1__4_0447] or PAS_chr1-4_0561 [PAS_chr1__4_0561] | -
Peroxisomal adenine nucleotide transporter | ATP_C10H16N5O13P3 [cytoplasm] + ADP_C10H15N5O10P2 [peroxisome] + H+_H [peroxisome] ⇌ ATP_C10H16N5O13P3 [peroxisome] + H+_H [cytoplasm] + ADP_C10H15N5O10P2 [cytoplasm] | several | - | PAS_chr4_0347 or PAS_chr4_0122 | -
Peroxisomal adenine nucleotide transporter | ATP_C10H16N5O13P3 [cytoplasm] + AMP_C10H14N5O7P [peroxisome] + H+_H [peroxisome] ⇌ ATP_C10H16N5O13P3 [peroxisome] + H+_H [cytoplasm] + AMP_C10H14N5O7P [cytoplasm] | several | - | PAS_chr4_0347 or PAS_chr4_0122 | -
ATP phosphohydrolase (H+/K+-exchanging) | 2 H+_H [cytoplasm] + ADP_C10H15N5O10P2 [mitochondria] + Orthophosphate_H3PO4 [mitochondria] → 3 H+_H [mitochondria] + ATP_C10H16N5O13P3 [mitochondria] + H2O_H2O [mitochondria] | several | - | PAS_chr1-1_0191 [PAS_chr1__1_0191] and PAS_chr1-1_0484 [PAS_chr1__1_0484] and PAS_chr1-4_0445 [PAS_chr1__4_0445] and PAS_chr1-4_0465 [PAS_chr1__4_0465] and PAS_chr2-1_0612 [PAS_chr2__1_0612] and PAS_chr2-2_0165 [PAS_chr2__2_0165] and PAS_chr3_0460 and PAS_chr3_1236 and PAS_chr3_1236 and PAS_chr4_0990 | -
Ubiquinol:ferricytochrome-c oxidoreductase | Ubiquinol [mitochondria] + 2 Ferricytochrome c_C42H44FeN8O8S2R4 [mitochondria] + 2 H+_H [mitochondria] → Ubiquinone [mitochondria] + 2 H+_H [cytoplasm] + 2 Ferrocytochrome c_C42H44FeN8O8S2R4 [mitochondria] | several | - | PAS_chr2-1_0850 [PAS_chr2__1_0850] and PAS_chr1-1_0322 [PAS_chr1__1_0322] and PAS_chr1-1_0322 [PAS_chr1__1_0322] and PAS_chr1-4_0313 [PAS_chr1__4_0313] | -
ATP phosphohydrolase (H+/K+-exchanging) | ADP_C10H15N5O10P2 [vacuole] + Orthophosphate_H3PO4 [vacuole] + 2 H+_H [cytoplasm] → 3 H+_H [vacuole] + ATP_C10H16N5O13P3 [vacuole] + H2O_H2O [vacuole] | several | - | PAS_chr3_0704 and PAS_chr4_0990 and PAS_chr1-1_0195 [PAS_chr1__1_0195] and PAS_chr3_1236 and PAS_chr2-1_0687 [PAS_chr2__1_0687] and PAS_c131_0021 and PAS_chr3_1040 and PAS_chr1-3_0066 [PAS_chr1__3_0066] and PAS_chr2-2_0227 [PAS_chr2__2_0227] and PAS_chr4_0255 and PAS_chr4_0674 and PAS_chr1-1_0309 [PAS_chr1__1_0309] and PAS_chr2-1_0246 [PAS_chr2__1_0246] | -
Orthophosphate vacuolar transport | H+_H [vacuole] + Orthophosphate_H3PO4 [vacuole] ⇌ H+_H [cytoplasm] + Orthophosphate_H3PO4 [cytoplasm] | several | - | PAS_chr3_0495 | -
Mitochondrial GTP/GDP transporter | GDP_C10H15N5O11P2 [mitochondria] + H+_H [cytoplasm] + GTP_C10H16N5O14P3 [cytoplasm] ⇌ GTP_C10H16N5O14P3 [mitochondria] + GDP_C10H15N5O11P2 [cytoplasm] + H+_H [mitochondria] | several | - | PAS_chr3_0255 | -
GTP vacuolar transport | GTP_C10H16N5O14P3 [cytoplasm] + GDP_C10H15N5O11P2 [cytoplasm] ⇌ GTP_C10H16N5O14P3 [vacuole] + GDP_C10H15N5O11P2 [vacuole] | several | - | - | -
GTP vacuolar transport | GTP_C10H16N5O14P3 [cytoplasm] ⇌ GTP_C10H16N5O14P3 [vacuole] | several | - | - | -
GTP vacuolar transport | GTP_C10H16N5O14P3 [cytoplasm] ⇌ GTP_C10H16N5O14P3 [vacuole] | several | - | - | -
Ferrocytochrome-c:oxygen oxidoreductase | Oxygen_O2 [mitochondria] + 4 Ferrocytochrome c_C42H44FeN8O8S2R4 [mitochondria] + 8 H+_H [mitochondria] → 4 H+_H [cytoplasm] + 4 Ferricytochrome c_C42H44FeN8O8S2R4 [mitochondria] + 2 H2O_H2O [mitochondria] | several | - | PAS_chr3_0824 and PAS_chr3_0615 and PAS_chr2-1_0363 [PAS_chr2__1_0363] and PAS_chr4_0422 and PAS_chr2-2_0266 [PAS_chr2__2_0266] and PAS_chr2-1_0115 [PAS_chr2__1_0115] and PAS_chr2-1_0226 [PAS_chr2__1_0226] and PAS_chr2-1_0344 [PAS_chr2__1_0344] and PAS_chr2-2_0092 [PAS_chr2__2_0092] and PAS_chr3_0428 and PAS_chr3_0745 and PAS_chr4_0449 and PAS_chr4_0744 | -
Mitochondrial pyrimidine nucleotide transporter | UMP_C9H13N2O9P [mitochondria] + H+_H [cytoplasm] + UTP_C9H15N2O15P3 [cytoplasm] ⇌ UMP_C9H13N2O9P [cytoplasm] + UTP_C9H15N2O15P3 [mitochondria] + H+_H [mitochondria] | several | - | PAS_chr1-4_0423 [PAS_chr1__4_0423] | -
Mitochondrial inner membrane transporter, transports oxaloacetate, sulfate, and thiosulfate | H+_H [cytoplasm] + Oxaloacetate_C4H4O5 [cytoplasm] ⇌ H+_H [mitochondria] + Oxaloacetate_C4H4O5 [mitochondria] | several | - | PAS_chr1-1_0081 [PAS_chr1__1_0081] | -
phosphate mitochondrial permease | H+_H [mitochondria] + Orthophosphate_H3PO4 [cytoplasm] ⇌ H+_H [cytoplasm] + Orthophosphate_H3PO4 [mitochondria] | several | - | PAS_chr1-4_0615 [PAS_chr1__4_0615] | -
(S)-Lactate mitochondrial transport | (S)-Lactate_C3H6O3 [cytoplasm] + H+_H [mitochondria] ⇌ H+_H [cytoplasm] + (S)-Lactate_C3H6O3 [mitochondria] | several | - | - | -
Ornithine transporter of the mitochondrial inner membrane, exports ornithine from mitochondria as pa | L-Ornithine_C5H12N2O2 [cytoplasm] + H+_H [mitochondria] ⇌ H+_H [cytoplasm] + L-Ornithine_C5H12N2O2 [mitochondria] | several | - | PAS_chr2-1_0530 [PAS_chr2__1_0530] or PAS_chr3_0100 | -
(R)-Lactate mitochondrial transport | H+_H [mitochondria] + (R)-Lactate_C3H6O3 [cytoplasm] ⇌ H+_H [cytoplasm] + (R)-Lactate_C3H6O3 [mitochondria] | several | - | - | -
Orthophosphate golgi transport | H+_H [cytoplasm] + Orthophosphate_H3PO4 [cytoplasm] ⇌ H+_H [Golgi apparatus] + Orthophosphate_H3PO4 [Golgi apparatus] | several | - | - | -
ADP-ATP golgi transport | ATP_C10H16N5O13P3 [cytoplasm] + H+_H [Golgi apparatus] + ADP_C10H15N5O10P2 [Golgi apparatus] ⇌ ATP_C10H16N5O13P3 [Golgi apparatus] + H+_H [cytoplasm] + ADP_C10H15N5O10P2 [cytoplasm] | several | - | - | -
Orthophosphate ER transport | H+_H [endoplasmic reticulum] + Orthophosphate_H3PO4 [endoplasmic reticulum] ⇌ H+_H [cytoplasm] + Orthophosphate_H3PO4 [cytoplasm] | several | - | - | -
ADP ER transport | ATP_C10H16N5O13P3 [cytoplasm] + H+_H [endoplasmic reticulum] + ADP_C10H15N5O10P2 [endoplasmic reticulum] ⇌ ATP_C10H16N5O13P3 [endoplasmic reticulum] + H+_H [cytoplasm] + ADP_C10H15N5O10P2 [cytoplasm] | several | - | - | -
ATP ER transport | ATP_C10H16N5O13P3 [cytoplasm] ⇌ ATP_C10H16N5O13P3 [endoplasmic reticulum] | several | - | - | -
L-Isoleucine vacuolar transport | H+_H [vacuole] + L-Isoleucine_C6H13NO2 [vacuole] ⇌ H+_H [cytoplasm] + L-Isoleucine_C6H13NO2 [cytoplasm] | several | - | PAS_chr3_0295 or PAS_chr2-2_0343 [PAS_chr2__2_0343] or PAS_chr3_0226 | -
L-Cystine vacuolar transport | H+_H [vacuole] + L-Cystine_C6H12N2O4S2 [vacuole] ⇌ L-Cystine_C6H12N2O4S2 [cytoplasm] + H+_H [cytoplasm] | several | - | PAS_chr3_0821 or PAS_chr3_0226 | -
L-Cystine ER transport | L-Cystine_C6H12N2O4S2 [endoplasmic reticulum] ⇌ L-Cystine_C6H12N2O4S2 [cytoplasm] | several | - | - | -
L-Leucine vacuolar transport | H+_H [vacuole] + L-Leucine_C6H13NO2 [vacuole] ⇌ H+_H [cytoplasm] + L-Leucine_C6H13NO2 [cytoplasm] | several | - | PAS_chr3_0295 or PAS_chr2-2_0343 [PAS_chr2__2_0343] | -
L-Lysine vacuolar transport | H+_H [vacuole] + L-Lysine_C6H14N2O2 [cytoplasm] ⇌ L-Lysine_C6H14N2O2 [vacuole] + H+_H [cytoplasm] | several | - | PAS_chr3_0519 or PAS_chr1-3_0206 [PAS_chr1__3_0206] or PAS_chr3_1201 | -
L-Tyrosine vacuolar transport | H+_H [vacuole] + L-Tyrosine_C9H11NO3 [vacuole] ⇌ H+_H [cytoplasm] + L-Tyrosine_C9H11NO3 [cytoplasm] | several | - | PAS_chr3_0519 or PAS_chr3_0226 or PAS_chr3_1201 | -
L-Tyrosine vacuolar transport | H+_H [vacuole] + L-Tyrosine_C9H11NO3 [cytoplasm] ⇌ L-Tyrosine_C9H11NO3 [vacuole] + H+_H [cytoplasm] | several | - | PAS_chr3_0295 or PAS_chr2-2_0343 [PAS_chr2__2_0343] | -
L-Arginine vacuolar transport | H+_H [vacuole] + L-Arginine_C6H14N4O2 [cytoplasm] ⇌ L-Arginine_C6H14N4O2 [vacuole] + H+_H [cytoplasm] | several | - | PAS_chr3_0519 | -
L-Asparagine vacuolar transport | H+_H [vacuole] + L-Asparagine_C4H8N2O3 [vacuole] ⇌ H+_H [cytoplasm] + L-Asparagine_C4H8N2O3 [cytoplasm] | several | - | PAS_chr3_0295 or PAS_chr2-2_0343 [PAS_chr2__2_0343] or PAS_chr3_0226 | -
L-Aspartate vacuolar transport | H+_H [vacuole] + L-Aspartate_C4H7NO4 [vacuole] ⇌ L-Aspartate_C4H7NO4 [cytoplasm] + H+_H [cytoplasm] | several | - | PAS_chr2-2_0160 [PAS_chr2__2_0160] | -
L-aspartate mitochondrial permease | L-Aspartate_C4H7NO4 [cytoplasm] + L-Glutamate_C5H9NO4 [mitochondria] ⇌ L-Glutamate_C5H9NO4 [cytoplasm] + L-Aspartate_C4H7NO4 [mitochondria] | several | - | PAS_chr3_0434 or PAS_chr4_0592 | -
L-Aspartate peroxisomal transport | L-Aspartate_C4H7NO4 [cytoplasm] + L-Glutamate_C5H9NO4 [peroxisome] ⇌ L-Glutamate_C5H9NO4 [cytoplasm] + L-Aspartate_C4H7NO4 [peroxisome] | several | - | - | -
L-Glutamate permease | L-Glutamate_C5H9NO4 [extracellular] ⇌ L-Glutamate_C5H9NO4 [cytoplasm] | several | - | PAS_chr1-1_0030 [PAS_chr1__1_0030] or PAS_chr1-1_0203 [PAS_chr1__1_0203] or PAS_chr1-4_0479 [PAS_chr1__4_0479] | -
L-Aspartate permease | L-Aspartate_C4H7NO4 [extracellular] ⇌ L-Aspartate_C4H7NO4 [cytoplasm] | several | - | PAS_chr2-1_0874 [PAS_chr2__1_0874] or PAS_chr2-1_0649 [PAS_chr2__1_0649] or PAS_chr1-1_0030 [PAS_chr1__1_0030] or PAS_chr1-1_0203 [PAS_chr1__1_0203] or PAS_chr1-4_0479 [PAS_chr1__4_0479] | -
L-Glutamine vacuolar transport | H+_H [vacuole] + L-Glutamine_C5H10N2O3 [vacuole] ⇌ H+_H [cytoplasm] + L-Glutamine_C5H10N2O3 [cytoplasm] | several | - | PAS_chr3_0295 or PAS_chr2-2_0343 [PAS_chr2__2_0343] or PAS_chr3_0226 or PAS_chr2-2_0160 [PAS_chr2__2_0160] | -
alpha,alpha-Trehalose vacuolar transport | H+_H [cytoplasm] + alpha,alpha-Trehalose_C12H22O11 [cytoplasm] ⇌ H+_H [vacuole] + alpha,alpha-Trehalose_C12H22O11 [vacuole] | several | - | - | -
Gluthatione vacuolar transport | ATP_C10H16N5O13P3 [vacuole] + H2O_H2O [vacuole] + Glutathione_C10H17N3O6S [cytoplasm] ⇌ H+_H [vacuole] + ADP_C10H15N5O10P2 [vacuole] + Orthophosphate_H3PO4 [vacuole] + Glutathione_C10H17N3O6S [vacuole] | several | - | PAS_chr1-4_0619 [PAS_chr1__4_0619] | -
L-glutamine mitochondrial permease | L-Glutamine_C5H10N2O3 [cytoplasm] ⇌ L-Glutamine_C5H10N2O3 [mitochondria] | several | - | PAS_chr3_0434 | -
L-Glutamine permease | L-Glutamine_C5H10N2O3 [extracellular] ⇌ L-Glutamine_C5H10N2O3 [cytoplasm] | several | - | PAS_chr1-1_0030 [PAS_chr1__1_0030] or PAS_chr1-1_0203 [PAS_chr1__1_0203] or PAS_chr1-4_0479 [PAS_chr1__4_0479] | -
L-asparagine mitochondrial permease | L-Asparagine_C4H8N2O3 [cytoplasm] ⇌ L-Asparagine_C4H8N2O3 [mitochondria] | several | - | PAS_chr3_0434 | -
L-Asparagine permease | L-Asparagine_C4H8N2O3 [extracellular] ⇌ L-Asparagine_C4H8N2O3 [cytoplasm] | several | - | PAS_chr1-1_0030 [PAS_chr1__1_0030] or PAS_chr1-1_0203 [PAS_chr1__1_0203] or PAS_chr1-4_0479 [PAS_chr1__4_0479] | -
L-tyrosine mitochondrial permease | L-Tyrosine_C9H11NO3 [cytoplasm] ⇌ L-Tyrosine_C9H11NO3 [mitochondria] | several | - | PAS_chr3_0434 | -
L-Tyrosine permease | L-Tyrosine_C9H11NO3 [extracellular] ⇌ L-Tyrosine_C9H11NO3 [cytoplasm] | several | - | PAS_chr1-1_0030 [PAS_chr1__1_0030] or PAS_chr1-1_0203 [PAS_chr1__1_0203] or PAS_chr1-4_0479 [PAS_chr1__4_0479] | -
L-Leucine permease | L-Leucine_C6H13NO2 [extracellular] ⇌ L-Leucine_C6H13NO2 [cytoplasm] | several | - | PAS_chr1-1_0030 [PAS_chr1__1_0030] or PAS_chr1-1_0203 [PAS_chr1__1_0203] or PAS_chr1-4_0479 [PAS_chr1__4_0479] | -
L-isoleucine mitochondrial permease | L-Isoleucine_C6H13NO2 [cytoplasm] ⇌ L-Isoleucine_C6H13NO2 [mitochondria] | several | - | PAS_chr3_0434 | -
L-Isoleucine permease | L-Isoleucine_C6H13NO2 [extracellular] ⇌ L-Isoleucine_C6H13NO2 [cytoplasm] | several | - | PAS_chr1-1_0030 [PAS_chr1__1_0030] or PAS_chr1-1_0203 [PAS_chr1__1_0203] or PAS_chr1-4_0479 [PAS_chr1__4_0479] | -
ADP ER transport | ADP_C10H15N5O10P2 [cytoplasm] ⇌ ADP_C10H15N5O10P2 [endoplasmic reticulum] | several | - | - | -
phosphate/succinate mitochondrial shuttle | Succinate_C4H6O4 [cytoplasm] + Orthophosphate_H3PO4 [mitochondria] ⇌ Succinate_C4H6O4 [mitochondria] + Orthophosphate_H3PO4 [cytoplasm] | several | - | PAS_chr2-1_0166 [PAS_chr2__1_0166] | -
Mitochondrial succinate-fumarate transporter | Fumarate_C4H4O4 [mitochondria] + Succinate_C4H6O4 [cytoplasm] ⇌ Succinate_C4H6O4 [mitochondria] + Fumarate_C4H4O4 [cytoplasm] | several | - | PAS_chr4_0877 or PAS_chr4_0688 or PAS_chr2-1_0166 [PAS_chr2__1_0166] | -
malate/succinate mitochondrial shuttle | Succinate_C4H6O4 [mitochondria] + (S)-Malate_C4H6O5 [cytoplasm] ⇌ Succinate_C4H6O4 [cytoplasm] + (S)-Malate_C4H6O5 [mitochondria] | several | - | PAS_chr1-1_0401 [PAS_chr1__1_0401] or PAS_chr4_0877 | -
Mitochondrial dicarboxylate carrier, integral membrane protein | Succinate_C4H6O4 [cytoplasm] + Orthophosphate_H3PO4 [mitochondria] ⇌ Succinate_C4H6O4 [mitochondria] + Orthophosphate_H3PO4 [cytoplasm] | several | - | PAS_chr4_0877 | -
phosphate/malate mitochondrial shuttle | (S)-Malate_C4H6O5 [cytoplasm] + Orthophosphate_H3PO4 [mitochondria] ⇌ (S)-Malate_C4H6O5 [mitochondria] + Orthophosphate_H3PO4 [cytoplasm] | several | - | PAS_chr1-1_0402 [PAS_chr1__1_0402] | -
Mitochondrial inner membrane citrate transporter | (S)-Malate_C4H6O5 [cytoplasm] + Citrate_C6H8O7 [mitochondria] ⇌ Citrate_C6H8O7 [cytoplasm] + (S)-Malate_C4H6O5 [mitochondria] | several | - | PAS_chr3_0177 or PAS_chr1-4_0420 [PAS_chr1__4_0420] or PAS_chr3_0769 | -
citrate/isocitrate mitochondrial shuttle | Citrate_C6H8O7 [cytoplasm] + Isocitrate_C6H8O7 [mitochondria] ⇌ Isocitrate_C6H8O7 [cytoplasm] + Citrate_C6H8O7 [mitochondria] | several | - | PAS_chr3_0177 or PAS_chr3_0769 | -
Citrate peroxisomal transport | Citrate_C6H8O7 [cytoplasm] ⇌ Citrate_C6H8O7 [peroxisome] | several | - | - | -
Succinate peroxisomal transport | Succinate_C4H6O4 [peroxisome] ⇌ Succinate_C4H6O4 [cytoplasm] | several | - | - | -
(S)-Lactate:ferricytochrome-c 2-oxidoreductase | (S)-Lactate_C3H6O3 [cytoplasm] + 2 Ferricytochrome c_C42H44FeN8O8S2R4 [mitochondria] → 2 H+_H [cytoplasm] + Pyruvate_C3H4O3 [cytoplasm] + 2 Ferrocytochrome c_C42H44FeN8O8S2R4 [mitochondria] | several | - | PAS_chr4_0272 or PAS_chr4_0018 | -
Pyruvate mitochondrial permease | Pyruvate_C3H4O3 [cytoplasm] ⇌ Pyruvate_C3H4O3 [mitochondria] | several | - | - | -
Pyruvate permease | Pyruvate_C3H4O3 [extracellular] ⇌ Pyruvate_C3H4O3 [cytoplasm] | several | - | PAS_chr3_0440 | -
(S)-Lactate:ferricytochrome-c 2-oxidoreductase | 2 Ferricytochrome c_C42H44FeN8O8S2R4 [mitochondria] + (R)-Lactate_C3H6O3 [cytoplasm] → 2 H+_H [cytoplasm] + Pyruvate_C3H4O3 [cytoplasm] + 2 Ferrocytochrome c_C42H44FeN8O8S2R4 [mitochondria] | several | - | PAS_chr4_0272 or PAS_chr4_0018 | -
Water mitochondrial permease | H2O_H2O [mitochondria] ⇌ H2O_H2O [cytoplasm] | several | - | - | -
D-alanine:oxygen oxidoreductase (deaminating) | L-Alanine_C3H7NO3 [peroxisome] + H2O_H2O [cytoplasm] + Oxygen_O2 [peroxisome] → Pyruvate [peroxisome] + NH3 [peroxisome] + H2O2_H2O2 [peroxisome] | several | - | PAS_chr3_0406 | -
Pyruvate peroxisomal transport | Pyruvate [peroxisome] → Pyruvate_C3H4O3 [cytoplasm] | several | - | - | -
H2O mitochondrial membrane diffusion | H2O_H2O [mitochondria] ⇌ H2O_H2O [cytoplasm] | several | - | - | -
H2O peroxisomal transport | H2O_H2O [peroxisome] ⇌ H2O_H2O [cytoplasm] | several | - | - | -
H2O vacuolar transport | H2O_H2O [vacuole] ⇌ H2O_H2O [cytoplasm] | several | - | - | -
H2O vacuolar transport | H2O_H2O [vacuole] ⇌ H2O_H2O [cytoplasm] | several | - | - | -
H2O permease | H2O_H2O [cytoplasm] ⇌ H2O_H2O [extracellular] | several | - | - | -
H2O golgi transport | H2O_H2O [vacuole] ⇌ H2O_H2O [Golgi apparatus] | several | - | - | -
H2O ER transport | H2O_H2O [vacuole] ⇌ H2O_H2O [endoplasmic reticulum] | several | - | - | -
UDP-N-acetyl-D-glucosamine:chitin | UDP-N-acetyl-D-glucosamine_C17H27N3O17P2 [cytoplasm] → UDP_C9H14N2O12P2 [cytoplasm] + Chitin [extracellular] | several | - | PAS_chr1-1_0393 [PAS_chr1__1_0393] or PAS_chr2-2_0094 [PAS_chr2__2_0094] or PAS_chr2-1_0065 [PAS_chr2__1_0065] | -
chitin permease | Chitin [extracellular] → Chitin [cytoplasm] | several | - | - | -
dTTP mitochondrial peremease | dTTP_C10H17N2O14P3 [cytoplasm] ⇌ dTTP_C10H17N2O14P3 [mitochondria] | several | - | - | -
(R)-2,3-Dihydroxy-3-methylpentanoate mitochondrial transport | (R)-2,3-Dihydroxy-3-methylpentanoate_C6H12O4 [mitochondria] ⇌ (R)-2,3-Dihydroxy-3-methylpentanoate_C6H12O4 [cytoplasm] | several | - | - | -
Hydrogen sulfide mitochondrial permease | Hydrogen sulfide_H2S [mitochondria] ⇌ Hydrogen sulfide_H2S [cytoplasm] | several | - | - | -
dATP Mitochondrial permease | dATP_C10H16N5O12P3 [cytoplasm] ⇌ dATP_C10H16N5O12P3 [mitochondria] | several | - | - | -
dGTP Mitochondrial permease | dGTP_C10H16N5O13P3 [cytoplasm] ⇌ dGTP_C10H16N5O13P3 [mitochondria] | several | - | - | -
dCTP Mitochondrial permease | dCTP_C9H16N3O13P3 [cytoplasm] ⇌ dCTP_C9H16N3O13P3 [mitochondria] | several | - | - | -
Glutathione disulfide Mitochondrial permease | Glutathione disulfide_C20H32N6O12S2 [cytoplasm] ⇌ Glutathione disulfide_C20H32N6O12S2 [mitochondria] | several | - | - | -
Nicotinamine Mitochondrial permease | Nicotinamide_C6H6N2O [cytoplasm] ⇌ Nicotinamide_C6H6N2O [mitochondria] | several | - | - | -
Nicotinamine Mitochondrial permease | Protoporphyrinogen IX_C34H40N4O4 [cytoplasm] ⇌ Protoporphyrinogen IX_C34H40N4O4 [mitochondria] | several | - | - | -
all-trans-Hexaprenyl diphosphate Mitochondrial permease | all-trans-Hexaprenyl diphosphate_C30H52O7P2 [cytoplasm] ⇌ all-trans-Hexaprenyl diphosphate_C30H52O7P2 [mitochondria] | several | - | - | -
4-Hydroxybenzoate Mitochondrial permease | 4-Hydroxybenzoate_C7H6O3 [cytoplasm] ⇌ 4-Hydroxybenzoate_C7H6O3 [mitochondria] | several | - | - | -
Acetyl-CoA mitochondrial permease | Acetyl-CoA_C23H38N7O17P3S [mitochondria] ⇌ Acetyl-CoA_C23H38N7O17P3S [cytoplasm] | several | - | - | -
Homoisocitrate mitochondrial transport | Homoisocitrate_C7H10O7 [mitochondria] ⇌ Homoisocitrate_C7H10O7 [cytoplasm] | several | - | - | -
DNA michondrial permease | DNA [mitochondria] ⇌ DNA [cytoplasm] | several | - | - | -
RNA michondrial permease | RNA [mitochondria] ⇌ RNA [cytoplasm] | several | - | - | -
sn-Glycerol 3-phosphate mitochondrial transport | sn-Glycerol 3-phosphate_C3H9O6P [cytoplasm] ⇌ sn-Glycerol 3-phosphate_C3H9O6P [mitochondria] | several | - | - | -
2-acetolactate mitochondrial permease | 2-Acetolactate_C5H8O4 [mitochondria] ⇌ 2-Acetolactate_C5H8O4 [cytoplasm] | several | - | - | -
O-acetyl-L-homoserine mitochondrial permease | O-Acetyl-L-homoserine_C6H11NO4 [cytoplasm] ⇌ O-Acetyl-L-homoserine_C6H11NO4 [mitochondria] | several | - | - | -
L-homoserine mitochondrial permease | L-Homoserine_C4H9NO3 [mitochondria] ⇌ L-Homoserine_C4H9NO3 [cytoplasm] | several | - | - | -
orotate mitochondrial permease | Orotate_C5H4N2O4 [cytoplasm] ⇌ Orotate_C5H4N2O4 [mitochondria] | several | - | - | -
trasn,trans,cis-Geranylgeranyl diphosphate mitochondrial transport | trasn,trans,cis-Geranylgeranyl diphosphate [cytoplasm] ⇌ trasn,trans,cis-Geranylgeranyl diphosphate [mitochondria] | several | - | - | -
3-Methyl-2-oxobutanoic acid mitochondrial transport | 3-Methyl-2-oxobutanoic acid_C5H8O3 [mitochondria] ⇌ 3-Methyl-2-oxobutanoic acid_C5H8O3 [cytoplasm] | several | - | - | -
(S)-3-Methyl-2-oxopentanoic acid mitochondrial transport | (S)-3-Methyl-2-oxopentanoic acid_C6H10O3 [mitochondria] ⇌ (S)-3-Methyl-2-oxopentanoic acid_C6H10O3 [cytoplasm] | several | - | - | -
(S)-1-Pyrroline-5-carboxylate mitochondrial transport | (S)-1-Pyrroline-5-carboxylate_C5H7NO2 [mitochondria] ⇌ (S)-1-Pyrroline-5-carboxylate_C5H7NO2 [cytoplasm] | several | - | - | -
formyltetrahydrofolate mitochondrial permease | 10-Formyltetrahydrofolate_C20H23N7O7 [cytoplasm] ⇌ 10-Formyltetrahydrofolate_C20H23N7O7 [mitochondria] | several | - | - | -
4-Methyl-2-oxopentanoate mitochondrial transport | 4-Methyl-2-oxopentanoate_C6H10O3 [cytoplasm] ⇌ 4-Methyl-2-oxopentanoate_C6H10O3 [mitochondria] | several | - | - | -
Acetoacetyl-CoA mitochondrial transport | Acetoacetyl-CoA_C25H40N7O18P3S [mitochondria] → Acetoacetyl-CoA_C25H40N7O18P3S [cytoplasm] | several | - | - | -
5,10-methenyltetrahydrofolate mitochondrial permease | 5,10-Methenyltetrahydrofolate_C20H22N7O6 [cytoplasm] ⇌ 5,10-Methenyltetrahydrofolate_C20H22N7O6 [mitochondria] | several | - | - | -
S-adenosylmethionine transporter of the mitochondrial inner membrane, member of the mitochondrial ca | S-Adenosyl-L-methionine_C15H22N6O5S [cytoplasm] ⇌ S-Adenosyl-L-methionine_C15H22N6O5S [mitochondria] | several | - | PAS_chr3_0036 | -
S-adenosyl-L-homocysteine mitochondrial permease | S-Adenosyl-L-homocysteine_C14H20N6O5S [cytoplasm] ⇌ S-Adenosyl-L-homocysteine_C14H20N6O5S [mitochondria] | several | - | - | -
(S)-3-hydroxy-3-methylglutaryl-CoA mitochondrial permease | (S)-3-Hydroxy-3-methylglutaryl-CoA_C27H44N7O20P3S [cytoplasm] ⇌ (S)-3-Hydroxy-3-methylglutaryl-CoA_C27H44N7O20P3S [mitochondria] | several | - | - | -
dihydrofolate mitochondrial permease | Dihydrofolate_C19H21N7O6 [cytoplasm] ⇌ Dihydrofolate_C19H21N7O6 [mitochondria] | several | - | - | -
propionate mitochondrial permease | Propionate_C3H6O2 [cytoplasm] ⇌ Propionate_C3H6O2 [mitochondria] | several | - | - | -
tetrahydrofolate mitochondrial permease | Tetrahydrofolate_C19H23N7O6 [cytoplasm] ⇌ Tetrahydrofolate_C19H23N7O6 [mitochondria] | several | - | - | -
2-isopropylmalate mitochondrial permease | 2-Isopropylmalate_C7H12O5 [cytoplasm] ⇌ 2-Isopropylmalate_C7H12O5 [mitochondria] | several | - | - | -
Glutathione mitochondrial transport | Glutathione_C10H17N3O6S [mitochondria] ⇌ Glutathione_C10H17N3O6S [cytoplasm] | several | - | - | -
L-kynurenine mitochondrial permease | L-Kynurenine_C10H12N2O3 [cytoplasm] ⇌ L-Kynurenine_C10H12N2O3 [mitochondria] | several | - | - | -
lactaldehyd mitochondrial permease | Lactaldehyde_C3H6O2 [cytoplasm] ⇌ Lactaldehyde_C3H6O2 [mitochondria] | several | - | - | -
5-methyltetrahydrofolate mitochondrial permease | 5-Methyltetrahydrofolate_C20H25N7O6 [cytoplasm] ⇌ 5-Methyltetrahydrofolate_C20H25N7O6 [mitochondria] | several | - | - | -
2-dehydropantoate mitochondrial permease | 2-Dehydropantoate_C6H10O4 [cytoplasm] ⇌ 2-Dehydropantoate_C6H10O4 [mitochondria] | several | - | - | -
O-acetyl-L-serine mitochondrial permease | O-Acetyl-L-serine_C5H9NO4 [cytoplasm] ⇌ O-Acetyl-L-serine_C5H9NO4 [mitochondria] | several | - | - | -
N2-acetyl-L-ornithine mitochondrial permease | N-Acetylornithine_C7H14N2O3 [cytoplasm] ⇌ N-Acetylornithine_C7H14N2O3 [mitochondria] | several | - | - | -
2-oxobutanoate mitochondrial permease | 2-Oxobutanoate_C4H6O3 [cytoplasm] ⇌ 2-Oxobutanoate_C4H6O3 [mitochondria] | several | - | - | -
2-phenylethanol mitochondrial membrane diffusion | 2-Phenylethanol_C8H10O [cytoplasm] ⇌ 2-Phenylethanol_C8H10O [mitochondria] | several | - | - | -